Vitamin B12 metabolism in Enterococcus faecium UAA722
Subsystem of AGORA2 Enterococcus faecium UAA722, a genome-scale metabolic model of Enterococcus faecium UAA722, version 2.01. It holds 6 reactions.

- ATP + Cobinamide + H+ <-> Adenosyl cobinamide + triphosphate(5-) in the cytosol. Cobinamide adenyltransferase (EC 2.5.1.17), no gene assigned. MetaNetX MNXR81868.
- Adenosyl cobinamide + ATP -> Adenosyl cobinamide phosphate + ADP + H+ in the cytosol. Adenosyl cobinamide kinase (EC 2.7.1.156), no gene assigned. MetaNetX MNXR81559.
- Adenosyl cobinamide phosphate + GTP + H+ -> Adenosine-GDP-cobinamide + Diphosphate in the cytosol. Adenosyl cobinamide phosphate guanyltransferase (EC 2.7.1.156), no gene assigned. MetaNetX MNXR356.
- Adenosine-GDP-cobinamide + N1-(alpha-D-ribosyl)-5,6-dimethylbenzimidazole -> Adenosylcobalamin + GMP + H+ in the cytosol. Adenosylcobalamin 5-phosphate synthase (EC 3.1.3.73), no gene assigned. MetaNetX MNXR81563.
- 2 S-Adenosyl-L-methionine + Coproporphyrinogen III -> 2 CO2 + 2 5-Deoxyadenosine + 2 L-methionine + Protoporphyrinogen IX in the cytosol. Oxygen Independent coproporphyrinogen-III oxidase (EC 1.3.99.22), no gene assigned. MetaNetX MNXR1273.
- N1-(5-Phospho-alpha-D-ribosyl)-5,6-dimethylbenzimidazole + H2O -> phosphate + N1-(alpha-D-ribosyl)-5,6-dimethylbenzimidazole in the cytosol. alpha-ribazole 5-phosphate phosphatase (EC 3.1.3.-), no gene assigned. MetaNetX MNXR4671.